N-Glycan biosynthesis in Thermoplasma acidophilum (strain ATCC 25905 / DSM 1728 / JCM 9062 / NBRC 15155 / AMRC-C165)
Subsystem of Path2Models BMID000000140373, a genome-scale metabolic model of Thermoplasma acidophilum (strain ATCC 25905 / DSM 1728 / JCM 9062 / NBRC 15155 / AMRC-C165). It holds 2 reactions and 2 genes.
The model assigns no subsystems; reactions are grouped by the KEGG pathway of their KEGG reaction, so a group may be only a fragment of its pathway. Arrows are two-way because the pipeline did not curate directions.

1. R05976_c, EC 2.4.99.18
   Dolichyl diphosphate + MNXM9288 ⇌ Protein asparagine + MNXM9308  (intracellular)
   Genes: Ta1136

2. GDPmannose:dolichyl-phosphate O-beta-D-mannosyltransferase, EC 2.4.1.83
   H(+) + GDP-alpha-D-mannose + Dolichyl phosphate ⇌ Dolichyl phosphate D-mannose + GDP(2-)  (intracellular)
   Genes: Ta0760

Genes: Ta1136, Ta0760